Cell wall biosynthesis in Bacillus nealsonii AAU1
Subsystem of AGORA 1.03 Bacillus nealsonii AAU1, a genome-scale metabolic model of Bacillus nealsonii AAU1. It holds 62 reactions and 44 genes.

1. R07384
   CMP + 2 H+ + Plasmenylethanolamine <-> 1-Alkenyl-2-acylglycerol + CDP-ethanolamine(1-)  (cytosol)
   Genes: g.31084.CDS.56

2. CDP-glycerol polyglycerophosphate glycerophosphotransferase
   N-Acetyl-beta-D-mannosaminyl-1,4-N-acetyl-D- glucosaminyldiphosphoundecaprenol + 45 CDPglycerol <-> 45 CMP + 45 H+ + Prenol-45n teichoic acid  (cytosol)
   Genes: (g.31084.CDS.1386 or g.31084.CDS.1271) and g.31084.CDS.1066

3. D-alanine-polyphosphoribitol ligase
   45 D-alanine + 45 ATP + Prenol-45n teichoic acid -> 45 AMP + 45 H2O + 45 Diphosphate + Prenol-45n teichoic acid-alanine substituted  (cytosol)
   Genes: unknown gene

4. Teichoic acid D-alanine substituted export
   Peptidoglycan polymer (n-1 subunits) + Prenol-45n teichoic acid-alanine substituted <-> glycerol teichoic acid (n=45), linked, D-ala substituted + Undecaprenyl phosphate  (cytosol)
   Genes: g.31084.CDS.4207 and g.31084.CDS.4511

5. UDP-N-acetylglucosamine:undecaprenylphosphate N-acetylglucosamine -1-phosphate transferase
   UDP-N-acetyl-alpha-D-glucosamine(2-) + Undecaprenyl phosphate -> UMP + Undecaprenyl diphospho N-acetyl-glucosamine  (cytosol)
   Genes: g.31084.CDS.4085

6. Minor teichoic acid synthesis (n=30)
   H2O + 30 UDP-N-acetyl-D-galactosamine(2-) + 30 UDPglucose <-> minor teichoic acid (acetylgalactosamine glucose phosphate, n=30) + 30 UDP + 30 UMP  (cytosol)
   Genes: unknown gene

7. teichuronic acid n=45 unlinked GalNAc-GlcA repeated
   45 UDP-N-acetyl-D-galactosamine(2-) + 45 UDP-D-glucuronate <-> 45 H+ + teichuronic acid (GlcA + GalNac, 45 repeating unit) + 45 UDP + 45 UMP  (cytosol)
   Genes: g.31084.CDS.356 and g.31084.CDS.935 and g.31084.CDS.425 and unknown genes and g.31084.CDS.543

8. phospho-N-acetylmuramoyl-pentapeptide-transferase (gamma-glutamate), EC 2.7.8.13
   UDP-N-acetylmuramoyl-L-alanyl-gamma-D-glutamyl-L-lysyl-D-alanyl-D-alanine + Undecaprenyl phosphate -> Undecaprenyl-diphospho-N-acetylmuramoyl-L-alanyl-gamma-D-glutamyl-L-lysyl-D-alanyl-D-alanine + UMP  (cytosol)
   Genes: g.31084.CDS.56

9. UDP-N-acetylglucosamine-N-acetylmuramyl-(pentapeptide)pyrophosphoryl-undecaprenol N-acetylglucosamine transferase, EC 2.4.1.227
   Undecaprenyl-diphospho-N-acetylmuramoyl-L-alanyl-gamma-D-glutamyl-L-lysyl-D-alanyl-D-alanine + UDP-N-acetyl-alpha-D-glucosamine(2-) -> H+ + Undecaprenyl-diphospho-N-acetylmuramoyl-(N-acetylglucosamine)-L-alanyl-gamma-D-glutamyl-L-lysyl-D-alanyl-D-alanine + UDP  (cytosol)
   Genes: g.31084.CDS.3965 or g.31084.CDS.653

10. glutamine synthetase (uaaGgla), EC 6.3.1.2, 6.3.5.-
   ATP + Ammonium + Undecaprenyl-diphospho-N-acetylmuramoyl-(N-acetylglucosamine)-L-alanyl-gamma-D-glutamyl-L-lysyl-D-alanyl-D-alanine -> ADP + H+ + phosphate + Undecaprenyl-diphospho-N-acetylmuramoyl-(N-acetylglucosamine)-L-alanyl-D-isoglutaminyl-L-lysyl-D-alanyl-D-alanine  (cytosol)
   Genes: g.31084.CDS.4363 or g.31084.CDS.4797 or g.31084.CDS.4226

11. phospho-N-acetylmuramoyl-pentapeptide-transferase (meso-2,6-diaminopimelate), EC 2.7.8.13
   Undecaprenyl phosphate + UDP-N-acetylmuramoyl-L-alanyl-D-glutamyl-meso-2,6-diaminopimeloyl-D-alanyl-D-alanine -> Undecaprenyl-diphospho-N-acetylmuramoyl-L-alanyl-D-glutamyl-meso-2,6-diaminopimeloyl-D-alanyl-D-alanine + UMP  (cytosol)
   Genes: g.31084.CDS.56

12. UDP-N-acetylglucosamine-N-acetylmuramyl-(pentapeptide)pyrophosphoryl-undecaprenol N-acetylglucosamine transferase, EC 2.4.1.227
   UDP-N-acetyl-alpha-D-glucosamine(2-) + Undecaprenyl-diphospho-N-acetylmuramoyl-L-alanyl-D-glutamyl-meso-2,6-diaminopimeloyl-D-alanyl-D-alanine -> H+ + Undecaprenyl-diphospho-N-acetylmuramoyl-(N-acetylglucosamine)-L-ala-D-glu-meso-2,6-diaminopimeloyl-D-ala-D-ala + UDP  (cytosol)
   Genes: g.31084.CDS.653 or g.31084.CDS.3965

13. glutamine synthetase (uaagmda), EC 6.3.1.2
   ATP + Ammonium + Undecaprenyl-diphospho-N-acetylmuramoyl-(N-acetylglucosamine)-L-ala-D-glu-meso-2,6-diaminopimeloyl-D-ala-D-ala -> ADP + H+ + phosphate + Undecaprenyl-diphospho-N-acetylmuramoyl-(N-acetylglucosamine)-L-alanyl-D-glutaminyl-meso-2,6-diaminopimeloyl-D-alanyl-D-alanine  (cytosol)
   Genes: g.31084.CDS.4363 or g.31084.CDS.4797 or g.31084.CDS.4226

14. Peptidoglycan subunit synthesis
   Peptidoglycan polymer (n-1 subunits) + H+ + Undecaprenyl-diphospho-N-acetylmuramoyl-(N-acetylglucosamine)-L-ala-D-glu-meso-2,6-diaminopimeloyl-D-ala-D-ala -> Peptidoglycan polymer (n subunits) + CO2 + Undecaprenyl diphosphate  (cytosol)
   Genes: g.31084.CDS.253 or g.31084.CDS.2886 or g.31084.CDS.1774 or g.31084.CDS.2957 or g.31084.CDS.1997 or g.31084.CDS.965

15. undecaprenyl-diphosphatase
   H2O + Undecaprenyl diphosphate -> H+ + phosphate + Undecaprenyl phosphate  (cytosol)
   Genes: g.31084.CDS.2954 or g.31084.CDS.1203 or g.31084.CDS.1454

16. Teichoic acid glucose substituted export
   Peptidoglycan polymer (n-1 subunits) + Prenol-45n teichoic acid-glucose substituted <-> glycerol teichoic acid (n=45), linked, glucose substituted + Undecaprenyl phosphate  (cytosol)
   Genes: g.31084.CDS.4207 and g.31084.CDS.4511

17. Teichoic acid unsubstituted export
   Peptidoglycan polymer (n-1 subunits) + Prenol-45n teichoic acid <-> glycerol teichoic acid (n=45), linked, unsubstituted + Undecaprenyl phosphate  (cytosol)
   Genes: g.31084.CDS.4207 and g.31084.CDS.4511

18. Polyglycerol-phosphate alpha-glucosyltransferase
   Prenol-45n teichoic acid + 45 UDPglucose <-> 45 H+ + Prenol-45n teichoic acid-glucose substituted + 45 UDP  (cytosol)
   Genes: unknown gene

19. Ethanolamine ammonia-lyase, EC 4.3.1.7
   Ethanolamine -> acetaldehyde + Ammonium  (cytosol)
   Genes: g.31084.CDS.4914

20. Ethanolamine phosphorylase
   Ethanolamine + phosphate -> (2-Aminoethyl)phosphonate + Hydrogen peroxide  (cytosol)
   Genes: g.31084.CDS.848 or g.31084.CDS.3023

21. glucosamine-1-phosphate N-acetyltransferase, EC 2.3.1.157, 2.3.1.4
   Acetyl-CoA + D-Glucosamine 1-phosphate -> N-Acetyl-D-glucosamine 1-phosphate + CoA + H+  (cytosol)
   Genes: g.31084.CDS.4031 and g.31084.CDS.4031

22. glutamine synthetase (uaaAgld), EC 6.3.1.2
   ATP + Ammonium + Undecaprenyl-diphospho-N-acetylmuramoyl-(N-acetylglucosamine)-L-alanyl-D-glutamyl-L-lysyl-D-alanyl-D-alanine -> ADP + H+ + phosphate + Undecaprenyl-diphospho-N-acetylmuramoyl-(N-acetylglucosamine)-L-alanyl-D-glutaminyl-L-lysyl-D-alanyl-D-alanine  (cytosol)
   Genes: g.31084.CDS.4363 or g.31084.CDS.4797 or g.31084.CDS.4226

23. Hexadecanoyl(palmitoyl)-glycerol-3-phosphate O-acyltransferase
   Glycerol 3-phosphate + fa6coa,Iso-C16:0 CoA Isohexadecanoyl-CoA <-> 1-hexadecanoyl-sn-glycerol 3-phosphate + CoA  (cytosol)
   Genes: (g.31084.CDS.120 or g.31084.CDS.211) and (g.31084.CDS.4335 or g.31084.CDS.5164)

24. isoheptadecanoyl-UDP-glucosyltransferase (monoglucosyl)
   1,2-Diisoheptadecanoyl-sn-glycerol + UDPglucose <-> H+ + Monoglucosyl-1,2 diisoheptadecanoylglycerol + UDP  (cytosol)
   Genes: unknown gene

25. isoheptadecanoyl-UDP-glucosyltransferase (diglucosyl)
   Monoglucosyl-1,2 diisoheptadecanoylglycerol + UDPglucose <-> Diglucosyl-1,2 diisoheptadecanoylglycerol + H+ + UDP  (cytosol)
   Genes: unknown gene

26. isoheptadecanoyl-lipoteichoic acid synthesis (n=24), linked, unsubstituted
   24 CDPglycerol + Diglucosyl-1,2 diisoheptadecanoylglycerol <-> 24 CMP + 24 H+ + Isoheptadecanoyllipoteichoic acid (n=24), linked, unsubstituted  (cytosol)
   Genes: g.31084.CDS.1066

27. Isoheptadecanoyl-lipoteichoic acid synthesis n=24 linked glucose substituted
   Isoheptadecanoyllipoteichoic acid (n=24), linked, unsubstituted + 24 UDPglucose <-> 24 H+ + Isoheptadecanoyllipoteichoic acid (n=24), linked, glucose substituted + 24 UDP  (cytosol)
   Genes: unknown gene

28. Isoheptadecanoyl-lipoteichoic acid synthesis n=24 unlinked D-alanine substituted
   24 D-alanine + 24 ATP + Isoheptadecanoyllipoteichoic acid (n=24), linked, unsubstituted -> 24 AMP + 24 H2O + Isoheptadecanoyllipoteichoic acid (n=24), linked, D-alanine substituted + 24 Diphosphate  (cytosol)
   Genes: unknown gene

29. isoheptadecanoyl-lipoteichoic acid synthesis (n=24), linked, N-acetylglucosamine substituted
   Isoheptadecanoyllipoteichoic acid (n=24), linked, unsubstituted + 24 UDP-N-acetyl-alpha-D-glucosamine(2-) <-> 24 H+ + Isoheptadecanoyllipoteichoic acid (n=24), linked, N-acetyl-D-glucosamine + 24 UDP  (cytosol)
   Genes: g.31084.CDS.4085

30. phosphoglucosamine mutase, EC 5.4.2.10
   D-Glucosamine 1-phosphate <-> D-Glucosamine 6-phosphate  (cytosol)
   Genes: g.31084.CDS.812

31. Stearoyl-glycerol-3-phosphate O-acyltransferase
   Glycerol 3-phosphate + Stearoyl-CoA (n-C18:0CoA) -> 1-octadecanoyl-sn-glycerol 3-phosphate + CoA  (cytosol)
   Genes: (g.31084.CDS.5164 or g.31084.CDS.4335) and (g.31084.CDS.211 or g.31084.CDS.120)

32. Stearoyl-UDP-glucosyltransferase monoglucosyl
   1,2-Diacyl-sn-glycerol (dioctadecanoyl, n-C18:0) + UDPglucose -> H+ + Monoglucosyl-1,2 distearoylglycerol + UDP  (cytosol)
   Genes: unknown gene

33. Stearoyl-UDP-glucosyltransferase diglucosyl
   Monoglucosyl-1,2 distearoylglycerol + UDPglucose -> Diglucosyl-1,2 distearoylglycerol + H+ + UDP  (cytosol)
   Genes: unknown gene

34. stearoyl-lipoteichoic acid synthesis (n=24), linked, unsubstituted
   24 CDPglycerol + Diglucosyl-1,2 distearoylglycerol <-> 24 CMP + 24 H+ + Stearoyllipoteichoic acid (n=24), linked, unsubstituted  (cytosol)
   Genes: g.31084.CDS.1066

35. Stearoyl-lipoteichoic acsd synthesis n=24 linked glucose substituted
   Stearoyllipoteichoic acid (n=24), linked, unsubstituted + 24 UDPglucose <-> 24 H+ + Stearoyllipoteichoic acid (n=24), linked, glucose substituted + 24 UDP  (cytosol)
   Genes: unknown gene

36. Stearoyl-lipoteichoic acid synthesis n=24 unlinked D-alanine substituted
   24 D-alanine + 24 ATP + Stearoyllipoteichoic acid (n=24), linked, unsubstituted -> 24 AMP + 24 H2O + 24 Diphosphate + Stearoyllipoteichoic acid (n=24), linked, D-alanine substituted  (cytosol)
   Genes: unknown gene

37. stearoyl-lipoteichoic acid synthesis (n=24), linked, N-acetylglucosamine substituted
   Stearoyllipoteichoic acid (n=24), linked, unsubstituted + 24 UDP-N-acetyl-alpha-D-glucosamine(2-) <-> 24 H+ + Stearoyllipoteichoic acid (n=24), linked, N-acetyl-D-glucosamine + 24 UDP  (cytosol)
   Genes: g.31084.CDS.4085

38. Tetradecanoyl-CoA(myristoyl)-glycerol-3-phosphate O-acyltransferase
   Glycerol 3-phosphate + Tetradecanoyl-CoA (n-C14:0CoA) <-> 1-tetradecanoyl-sn-glycerol 3-phosphate + CoA  (cytosol)
   Genes: (g.31084.CDS.211 or g.31084.CDS.120) and (g.31084.CDS.4335 or g.31084.CDS.5164)

39. DTDP-4-Dehydrorhamnose 3, 5-Epimerase, EC 5.1.3.13
   dTDP-4-dehydro-6-deoxy-alpha-D-glucose(2-) -> dTDP-4-dehydro-6-deoxy-L-mannose(2-)  (cytosol)
   Genes: g.31084.CDS.2046

40. myristoyl-lipoteichoic acid synthesis (n=24), linked, unsubstituted
   24 CDPglycerol + Diglucosyl-1,2 dimyristoylglycerol <-> 24 CMP + 24 H+ + Myristoyllipoteichoic acid (n=24), linked, unsubstituted  (cytosol)
   Genes: g.31084.CDS.1066

41. myristoyl-lipoteichoic acid synthesis (n=24), linked, N-acetylglucosamine substituted
   Myristoyllipoteichoic acid (n=24), linked, unsubstituted + 24 UDP-N-acetyl-alpha-D-glucosamine(2-) <-> 24 H+ + Myristoyllipoteichoic acid (n=24), linked, N-acetyl-D-glucosamine + 24 UDP  (cytosol)
   Genes: g.31084.CDS.4085

42. palmitoyl-lipoteichoic acid synthesis (n=24), linked, unsubstituted
   24 CDPglycerol + Diglucosyl-1,2 dipalmitoylglycerol <-> 24 CMP + 24 H+ + Palmitoyllipoteichoic acid (n=24), linked, unsubstituted  (cytosol)
   Genes: g.31084.CDS.1066

43. palmitoyl-lipoteichoic acid synthesis (n=24), linked, N-acetylglucosamine substituted
   Palmitoyllipoteichoic acid (n=24), linked, unsubstituted + 24 UDP-N-acetyl-alpha-D-glucosamine(2-) <-> 24 H+ + Palmitoyllipoteichoic acid (n=24), linked, N-acetyl-D-glucosamine + 24 UDP  (cytosol)
   Genes: g.31084.CDS.4085

44. anteisopentadecanoyl-lipoteichoic acid synthesis (n=24), linked, unsubstituted
   24 CDPglycerol + Diglucosyl-1,2 dianteisopentadecanoylglycerol <-> Anteisopentadecanoyllipoteichoic acid (n=24), linked, unsubstituted + 24 CMP + 24 H+  (cytosol)
   Genes: g.31084.CDS.1066

45. anteisopentadecanoyl-lipoteichoic acid synthesis (n=24), linked, N-acetylglucosamine substituted
   Anteisopentadecanoyllipoteichoic acid (n=24), linked, unsubstituted + 24 UDP-N-acetyl-alpha-D-glucosamine(2-) <-> Anteisopentadecanoyllipoteichoic acid (n=24), linked, N-acetyl-D-glucosamine + 24 H+ + 24 UDP  (cytosol)
   Genes: g.31084.CDS.4085

46. anteisoheptadecanoyl-lipoteichoic acid synthesis (n=24), linked, unsubstituted
   24 CDPglycerol + Diglucosyl-1,2 dianteisoheptadecanoylglycerol <-> Anteisoheptadecanoyllipoteichoic acid (n=24), linked, unsubstituted + 24 CMP + 24 H+  (cytosol)
   Genes: g.31084.CDS.1066

47. Anteisoheptadecanoyl-lipoteichoic acid synthesis n=24 linked glucose substituted
   Anteisoheptadecanoyllipoteichoic acid (n=24), linked, unsubstituted + 24 UDPglucose <-> Anteisoheptadecanoyllipoteichoic acid (n=24), linked, glucose substituted + 24 H+ + 24 UDP  (cytosol)
   Genes: unknown gene

48. Anteisoheptadecanoyl-lipoteichoic acid synthesis n=24 unlinked D-alanine substituted
   Anteisoheptadecanoyllipoteichoic acid (n=24), linked, unsubstituted + 24 D-alanine + 24 ATP -> Anteisoheptadecanoyllipoteichoic acid (n=24), linked, D-alanine substituted + 24 AMP + 24 H2O + 24 Diphosphate  (cytosol)
   Genes: unknown gene

49. anteisoheptadecanoyl-lipoteichoic acid synthesis (n=24), linked, N-acetylglucosamine substituted
   Anteisoheptadecanoyllipoteichoic acid (n=24), linked, unsubstituted + 24 UDP-N-acetyl-alpha-D-glucosamine(2-) <-> Anteisoheptadecanoyllipoteichoic acid (n=24), linked, N-acetyl-D-glucosamine + 24 H+ + 24 UDP  (cytosol)
   Genes: g.31084.CDS.4085

50. isotetradecanoyl-lipoteichoic acid synthesis (n=24), linked, unsubstituted
   24 CDPglycerol + Diglucosyl-1,2 diisotetradecanoylglycerol <-> 24 CMP + 24 H+ + Isotetradecanoyllipoteichoic acid (n=24), linked, unsubstituted  (cytosol)
   Genes: g.31084.CDS.1066

51. isotetradecanoyl-lipoteichoic acid synthesis (n=24), linked, N-acetylglucosamine substituted
   Isotetradecanoyllipoteichoic acid (n=24), linked, unsubstituted + 24 UDP-N-acetyl-alpha-D-glucosamine(2-) <-> 24 H+ + Isotetradecanoyllipoteichoic acid (n=24), linked, N-acetyl-D-glucosamine + 24 UDP  (cytosol)
   Genes: g.31084.CDS.4085

52. isopentadecanoyl-lipoteichoic acid synthesis (n=24), linked, unsubstituted
   24 CDPglycerol + Diglucosyl-1,2 diisopentadecanoylglycerol <-> 24 CMP + 24 H+ + Isopentadecanoyllipoteichoic acid (n=24), linked, unsubstituted  (cytosol)
   Genes: g.31084.CDS.1066

53. isopentadecanoyl-lipoteichoic acid synthesis (n=24), linked, N-acetylglucosamine substituted
   Isopentadecanoyllipoteichoic acid (n=24), linked, unsubstituted + 24 UDP-N-acetyl-alpha-D-glucosamine(2-) <-> 24 H+ + Isopentadecanoyllipoteichoic acid (n=24), linked, N-acetyl-D-glucosamine + 24 UDP  (cytosol)
   Genes: g.31084.CDS.4085

54. isohexadecanoyl-lipoteichoic acid synthesis (n=24), linked, unsubstituted
   24 CDPglycerol + Diglucosyl-1,2 diisohexadecanoylglycerol <-> 24 CMP + 24 H+ + Isohexadecanoyllipoteichoic acid (n=24), linked, unsubstituted  (cytosol)
   Genes: g.31084.CDS.1066

55. isohexadecanoyl-lipoteichoic acid synthesis (n=24), linked, N-acetylglucosamine substituted
   Isohexadecanoyllipoteichoic acid (n=24), linked, unsubstituted + 24 UDP-N-acetyl-alpha-D-glucosamine(2-) <-> 24 H+ + Isohexadecanoyllipoteichoic acid (n=24), linked, N-acetyl-D-glucosamine + 24 UDP  (cytosol)
   Genes: g.31084.CDS.4085

56. UDP-N-acetylenolpyruvoylglucosamine reductase, EC 1.3.1.98
   H+ + NADPH + UDP-N-acetyl-3-O-(1-carboxyvinyl)-D-glucosamine -> NADP+ + UDP-N-acetylmuramate  (cytosol)
   Genes: g.31084.CDS.198

57. UDP-N-acetylmuramoyl-L-alanine synthetase, EC 6.3.2.8
   L-alanine + ATP + UDP-N-acetylmuramate -> ADP + H+ + phosphate + UDP-N-acetylmuramoyl-L-alanine  (cytosol)
   Genes: g.31084.CDS.2629

58. UDP-N-acetylmuramoyl-L-alanyl-D-glutamate synthetase, EC 6.3.2.9
   ATP + D-Glutamate + UDP-N-acetylmuramoyl-L-alanine -> ADP + H+ + phosphate + UDP-N-acetylmuramoyl-L-alanyl-D-glutamate  (cytosol)
   Genes: g.31084.CDS.999

59. UDP-N-acetylmuramoyl-L-alanyl-D-glutamyl-meso-2,6-diaminopimelate synthetase, EC 6.3.2.13
   meso-2,6-Diaminoheptanedioate + ATP + UDP-N-acetylmuramoyl-L-alanyl-D-glutamate -> ADP + H+ + phosphate + UDP-N-acetylmuramoyl-L-alanyl-D-gamma-glutamyl-meso-2,6-diaminopimelate  (cytosol)
   Genes: g.31084.CDS.586

60. UDP-N-acetylmuramoyl-L-alanyl-D-glutamyl-meso-2,6-diaminopimeloyl-D-alanyl-D-alanine synthetase, EC 6.3.2.10
   D-Alanyl-D-alanine + ATP + UDP-N-acetylmuramoyl-L-alanyl-D-gamma-glutamyl-meso-2,6-diaminopimelate -> ADP + H+ + phosphate + UDP-N-acetylmuramoyl-L-alanyl-D-glutamyl-meso-2,6-diaminopimeloyl-D-alanyl-D-alanine  (cytosol)
   Genes: g.31084.CDS.889

61. Undecaprenyl diphosphate synthase, EC 2.5.1, 2.5.1.31, 2.5.1.
   Farnesyl diphosphate + 8 Isopentenyl diphosphate -> 8 Diphosphate + Undecaprenyl diphosphate  (cytosol)
   Genes: unknown gene

62. URFGTT, EC 2.1.1.163, 2.1.1.201
   2-Octaprenyl-6-methoxy-1,4-benzoquinone + S-Adenosyl-L-methionine -> 2-Octaprenyl-3-methyl-6-methoxy-1,4-benzoquinone + S-Adenosyl-L-homocysteine + H+  (cytosol)
   Genes: g.31084.CDS.4750 or g.31084.CDS.4924 or g.31084.CDS.3202 or g.31084.CDS.133